Amino sugar and nucleotide sugar metabolism in Liquorilactobacillus mali KCTC 3596 = DSM 20444
Subsystem of Lactobacillus mali KCTC 3596 = DSM 20444 (Tjmoutinho/Lactobacillus), a genome-scale metabolic model of Liquorilactobacillus mali KCTC 3596 = DSM 20444. It holds 15 reactions and 15 genes.
The model file names no subsystems; reactions are grouped by the subsystem or pathway that their identifiers have in BiGG, VMH, KEGG or MetaCyc, so a group may be only a fragment of its pathway.

1. CDPglucose 4,6-hydro-lyase (rxn01750_c), EC 4.2.1.45
   CDP-glucose → H2O + CDP-4-dehydro-6-deoxy-D-glucose  (cytosol)
   Genes: 1046596_._4_._peg_._1750

2. ATP:L-arabinose 1-phosphotransferase (rxn01287_c), EC 2.7.1.46
   ATP + L-Arabinose ⇌ ADP + H+ + beta-L-Arabinose 1-phosphate  (cytosol)
   Genes: 1046596_._4_._peg_._1625

3. CDP-3,6-dideoxy-D-glucose 2-epimerase (rxn02975_c), EC 5.1.3.10
   CDPparatose ⇌ CDPtyvelose  (cytosol)
   Genes: 1046596_._4_._peg_._2029

4. N-Acetyl-D-glucosamine-6-phosphate amidohydrolase (rxn01484_c), EC 3.5.1.25
   H2O + N-Acetyl-D-glucosamine 6-phosphate ⇌ Acetate + D-Glucosamine phosphate  (cytosol)
   Genes: 1046596_._4_._peg_._4

5. D-glucosamine-6-phosphate aminohydrolase (ketol isomerizing) (rxn00552_c), EC 3.5.99.6
   H2O + D-Glucosamine phosphate → NH3 + D-fructose-6-phosphate  (cytosol)
   Genes: 1046596_._4_._peg_._2441

6. D-Glucosamine 1-phosphate 1,6-phosphomutase (rxn01485_c), EC 5.4.2.10
   D-Glucosamine1-phosphate ⇌ D-Glucosamine phosphate  (cytosol)
   Genes: 1046596_._4_._peg_._2337 or 1046596_._4_._peg_._89

7. UDP-N-acetylmuramate:NADP+ oxidoreductase (rxn02285_c), EC 1.1.1.158, 1.3.1.98
   NADP + UDP-MurNAc ⇌ NADPH + H+ + UDP-N-acetylglucosamine enolpyruvate  (cytosol)
   Genes: 1046596_._4_._peg_._2332

8. Phosphoenolpyruvate:UDP-N-acetyl-D-glucosamine 1-carboxyvinyl-transferase (rxn00461_c), EC 2.5.1.7
   UDP-N-acetylglucosamine + Phosphoenolpyruvate ⇌ Phosphate + UDP-N-acetylglucosamine enolpyruvate  (cytosol)
   Genes: 1046596_._4_._peg_._2452 or 1046596_._4_._peg_._819

9. Acetyl-CoA:D-glucosamine-1-phosphate N-acetyltransferase (rxn03638_c), EC 2.3.1.157
   Acetyl-CoA + D-Glucosamine1-phosphate → CoA + H+ + N-Acetyl-D-glucosamine1-phosphate  (cytosol)
   Genes: 1046596_._4_._peg_._2436 and 1046596_._4_._peg_._2436

10. UTP:N-acetyl-alpha-D-glucosamine-1-phosphate uridylyltransferase (rxn00293_c), EC 2.7.7.23
   UTP + N-Acetyl-D-glucosamine1-phosphate ⇌ PPi + UDP-N-acetylglucosamine  (cytosol)
   Genes: 1046596_._4_._peg_._2436 and 1046596_._4_._peg_._2436

11. UDP-N-acetyl-D-glucosamine 2-epimerase (rxn00292_c), EC 3.2.1.183, 5.1.3.14
   H2O + UDP-N-acetylglucosamine → UDP + N-Acetyl-D-mannosamine  (cytosol)
   Genes: 1046596_._4_._peg_._2029

12. ATP:N-acyl-D-mannosamine 6-phosphotransferase (rxn01951_c), EC 2.7.1.60
   ATP + N-Acetyl-D-mannosamine ⇌ ADP + H+ + N-Acetylmannosamine 6-phosphate  (cytosol)
   Genes: 1046596_._4_._peg_._306

13. UDP-N-acetyl-D-glucosamine 4-epimerase (rxn00295_c), EC 5.1.3.2, 5.1.3.7
   UDP-N-acetylglucosamine ⇌ UDP-N-acetyl-D-galactosamine  (cytosol)
   Genes: 1046596_._4_._peg_._1778 or 1046596_._4_._peg_._550

14. UDP-N-acetyl-D-glucosamine 2-epimerase (rxn00297_c), EC 5.1.3.14
   UDP-N-acetylglucosamine ⇌ UDP-N-acetyl-D-mannosamine  (cytosol)
   Genes: 1046596_._4_._peg_._2029

15. ATP:D-galacturonate 1-phosphotransferase (rxn01455_c), EC 2.7.1.44
   ATP + D-Galacturonate ⇌ ADP + H+ + D-Galacturonate 1-phosphate  (cytosol)
   Genes: 1046596_._4_._peg_._455

Genes: 1046596_._4_._peg_._1750, 1046596_._4_._peg_._1625, 1046596_._4_._peg_._2029, 1046596_._4_._peg_._1778, 1046596_._4_._peg_._550, 1046596_._4_._peg_._4, 1046596_._4_._peg_._306, 1046596_._4_._peg_._2441, 1046596_._4_._peg_._2332, 1046596_._4_._peg_._2452, 1046596_._4_._peg_._819, 1046596_._4_._peg_._2436, 1046596_._4_._peg_._455, 1046596_._4_._peg_._2337, 1046596_._4_._peg_._89